iJV803_M_album_BG8_GEM (juanvillada/iJV803): Chloroalkane and chloroalkene degradation
Organism: an organism or community that the file does not name
3 reactions and 6 genes.
The model file names no subsystems; reactions are grouped by the subsystem or pathway that their identifiers have in BiGG, VMH, KEGG or MetaCyc, so a group may be only a fragment of its pathway.

- NAD-c + trans-3-Chloro-2-propene-1-ol-c ⇌ H-e + NADH-c + 3-Chloroallyl-aldehyde-c in the cytosol. trans-3-Chloro-2-propene-1-ol:NAD+ oxidoreductase (EC 1.1.1.1), encoded by Malb_1345 or Malb_1567 or Malb_1011.
- NAD-c + cis-3-Chloro-2-propene-1-ol-c ⇌ H-e + NADH-c + cis-3-Chloroallyl-aldehyde-c in the cytosol. cis-3-Chloro-2-propene-1-ol:NAD+ oxidoreductase (EC 1.1.1.1), encoded by Malb_1011 or Malb_1345 or Malb_1567.
- H2O-e + Dichloromethane-c ⇌ 2 H-e + 2 Cl-c + Formaldehyde-c in the cytosol. Dichloromethane chloride-lyase (chloride-hydrolysing) (EC 4.5.1.3), encoded by Malb_2570 or Malb_2974 or Malb_1016.